One subsystem of universe_bacteria (cdanielmachado/carveme), a genome-scale metabolic model of an organism or community that the file does not name: 3 reactions.
The model file names no subsystems; reactions are grouped by the subsystem or pathway that their identifiers have in BiGG, VMH, KEGG or MetaCyc, so a group may be only a fragment of its pathway.

- D-Glucose 6-phosphate => 1D-myo-Inositol 1-phosphate in the cytosol. Myo Inositol 1 phosphate synthase (EC 5.5.1.4), no gene assigned.
- D-Glucose 6-phosphate <=> 1D-myo-Inositol 3-phosphate in the cytosol. 1D-myo-inositol-3-phosphate lyase (isomerizing) (EC 5.5.1.4), no gene assigned.
- H2O + 1D-myo-Inositol 3-phosphate => Myo-Inositol + Phosphate in the cytosol. 1D-myo-Inositol 3-phosphate phosphohydrolase (EC 3.1.3.25), no gene assigned.

Subsystem: Inositol phosphate metabolism